Reactions with no subsystem in Proteus mirabilis HI4320 (part 3 of 3)
Subsystem of Proteus_mirabilis_HI4320_SEED_model (emmamglass/reconstructor), a genome-scale metabolic model of Proteus mirabilis HI4320. It holds 365 reactions and 243 genes.

241. Phosphatidylserine decarboxylase (n-C18:1) (rxn09203_c0), EC 4.1.1.65
   2 H+ + phosphatidylserine dioctadec-11-enoyl <-> CO2 + phosphatidylethanolamine dioctadec-11-enoyl  (cytosol_0)
   Genes: fig|529507.6.peg.3281

242. diacylglycerol kinase (n-C16:0) (rxn08297_c0), EC 2.7.1.107
   ATP + 1,2-Diacyl-sn-glycerol dihexadecanoyl <-> ADP + 1,2-dihexadecanoyl-sn-glycerol 3-phosphate  (cytosol_0)
   Genes: fig|529507.6.peg.2679

243. CDP-diacylglycerol synthetase (n-C16:0) (rxn08309_c0), EC 2.7.7.41
   CTP + 1,2-dihexadecanoyl-sn-glycerol 3-phosphate <-> PPi + H+ + CDP-1,2-dihexadecanoylglycerol  (cytosol_0)
   Genes: fig|529507.6.peg.2226 or fig|529507.6.peg.2141

244. Phosphatidylserine syntase (n-C16:0) (rxn09208_c0), EC 2.7.8.8
   L-Serine + CDP-1,2-dihexadecanoylglycerol -> CMP + 2 H+ + phosphatidylserine dihexadecanoyl  (cytosol_0)
   Genes: fig|529507.6.peg.384

245. Phosphatidylserine decarboxylase (n-C16:0) (rxn09200_c0), EC 4.1.1.65
   2 H+ + phosphatidylserine dihexadecanoyl <-> CO2 + phosphatidylethanolamine dihexadecanoyl  (cytosol_0)
   Genes: fig|529507.6.peg.3281

246. 14-methyl-trans-pentadec-2-enoyl-ACP:NAD+ oxidoreductase (A-specific) (rxn05450_c0), EC 1.3.1.0
   NADH + H+ + 14-methyl-trans-pentadec-2-enoyl-ACP -> NAD + 14-methyl-pentadecanoyl-ACP  (cytosol_0)
   Genes: fig|529507.6.peg.1332

247. Undecaprenyl-diphospho-N-acetylmuramoyl-(N-acetylglucosamine)- (rxn03406_c0), EC 6.3.1.2
   ATP + NH3 + Undecaprenyl-diphospho-N-acetylmuramoyl-(N-acetylglucosamine)-L-alanyl-D-glutamyl-L-lysyl-D-alanyl-D-alanine -> ADP + Phosphate + H+ + Undecaprenyl-diphospho-N-acetylmuramoyl-(N-acetylglucosamine)-L-alanyl-D-glutaminyl-L-lysyl-D-alanyl-D-alanine  (cytosol_0)
   Genes: fig|529507.6.peg.2813

248. 10-methyl-trans-undec-2-enoyl-ACP:NAD+ oxidoreductase (A-specific) (rxn05448_c0), EC 1.3.1.0
   NADH + H+ + 10-methyl-trans-undec-2-enoyl-ACP -> NAD + 10-methyl-undecanoyl-ACP  (cytosol_0)
   Genes: fig|529507.6.peg.1332

249. 6-methyl-trans-hept-2-enoyl-ACP:NAD+ oxidoreductase (A-specific) (rxn05446_c0), EC 1.3.1.0
   NADH + H+ + 6-methyl-trans-hept-2-enoyl-ACP -> NAD + 6-methyl-heptanoyl-ACP  (cytosol_0)
   Genes: fig|529507.6.peg.1332

250. guanylate kinase (GMP:dATP) (rxn09562_c0)
   H+ + dATP + GMP <-> GDP + dADP  (cytosol_0)
   Genes: fig|529507.6.peg.2793

251. rxn03282 (rxn03282_c0), EC 1.1.1.1
   NAD + 5beta-Cholestane-3alpha,7alpha,26-triol <-> NADH + H+ + 3alpha,7alpha-Dihydroxy-5beta-cholestan-26-al  (cytosol_0)
   Genes: fig|529507.6.peg.640 or fig|529507.6.peg.1434

252. RNA transcription (rxn13784_c0)
   -> RNA transcription  (cytosol_0)
   Genes: fig|529507.6.peg.1745 and fig|529507.6.peg.2716 and fig|529507.6.peg.3059 and fig|529507.6.peg.3207 and fig|529507.6.peg.3345 and fig|529507.6.peg.2715 and unknown genes and fig|529507.6.peg.2320 and fig|529507.6.peg.1841 and unknown genes

253. 3-Phospho-D-erythronate hydro-lyase (rxn02936_c0), EC 4.2.1.11
   3-Phospho-D-erythronate <-> H2O + Phosphoenol-4-deoxy-3-tetrulosonate  (cytosol_0)
   Genes: fig|529507.6.peg.1692

254. N-Methylhexanamide amidohydrolase (rxn02584_c0), EC 3.5.1.39
   H2O + N-Methylhexanamide <-> Methanamine + Hexanoate  (cytosol_0)
   Genes: fig|529507.6.peg.357

255. alpha-D-Hexose 1-phosphate 1,6-phosphomutase (rxn02379_c0), EC 5.4.2.2
   alpha-D-Hexose 1-phosphate <-> alpha-D-Hexose 6-phosphate  (cytosol_0)
   Genes: fig|529507.6.peg.277

256. aldehyde dehydrogenase (aminoacetaldehyde, NAD) (rxn05735_c0)
   H2O + NAD + Aminoacetaldehyde -> NADH + Glycine + 2 H+  (cytosol_0)
   Genes: fig|529507.6.peg.2061

257. D-Glucose-1-phosphate:D-glucose-1-phosphate 6-phosphotransferase (rxn00013_c0), EC 2.7.1.41
   2 H+ + 2 Glucose-1-phosphate <-> D-Glucose + D-glucose-1,6-biphosphate  (cytosol_0)
   Genes: fig|529507.6.peg.2094

258. D glucose aldose ketose isomerase (rxn00223_c0), EC 5.3.1.5
   D-Glucose <-> D-Fructose  (cytosol_0)
   Genes: fig|529507.6.peg.1226 or fig|529507.6.peg.2683

259. ATP:D-fructose 6-phosphotransferase (rxn00547_c0), EC 2.7.1.1, 2.7.1.4
   ATP + D-Fructose <-> ADP + H+ + D-fructose-6-phosphate  (cytosol_0)
   Genes: fig|529507.6.peg.2135

260. ADP:D-fructose-6-phosphate 1-phosphotransferase (rxn04043_c0), EC 2.7.1.146
   ADP + D-fructose-6-phosphate <-> AMP + 2 H+ + D-fructose-1,6-bisphosphate  (cytosol_0)
   Genes: fig|529507.6.peg.3434 or fig|529507.6.peg.88 or fig|529507.6.peg.2980

261. D glucose 6 phosphate aldose ketose isomerase (rxn00558_c0), EC 5.3.1.9
   D-glucose-6-phosphate <-> D-fructose-6-phosphate  (cytosol_0)
   Genes: fig|529507.6.peg.2683

262. beta D fructose 2 6 bisphosphate 2 phosphohydrolase (rxn00550_c0), EC 3.1.3.46
   H2O + D-Fructose 2,6-bisphosphate <-> Phosphate + 2 H+ + D-fructose-6-phosphate  (cytosol_0)
   Genes: fig|529507.6.peg.2124 or fig|529507.6.peg.48

263. aminopeptidase (rxn12643_c0), EC 3.4.13.18
   H2O + Ala-Leu -> L-Alanine + L-Leucine  (cytosol_0)
   Genes: (fig|529507.6.peg.2233 or fig|529507.6.peg.961) or fig|529507.6.peg.3392 or fig|529507.6.peg.749 or fig|529507.6.peg.1174 or fig|529507.6.peg.1805 or fig|529507.6.peg.1174

264. 3',5'-Cyclic-nucleotide 5'-nucleotidohydrolase (rxn02334_c0), EC 3.1.4.17
   H2O + 3',5'-Cyclic nucleotide <-> Nucleoside 5'-phosphate  (cytosol_0)
   Genes: fig|529507.6.peg.2296

265. Secondary_alcohol:NAD+ oxidoreductase (rxn05872_c0), EC 1.1.1.1
   NAD + Secondary alcohol <-> NADH + H+ + Ketone  (cytosol_0)
   Genes: fig|529507.6.peg.640 or fig|529507.6.peg.1434

266. FACOAL170(anteiso) (rxn05251_c0), EC 6.2.1.3
   ATP + CoA + fa12 -> PPi + AMP + fa12coa  (cytosol_0)
   Genes: fig|529507.6.peg.2031 or fig|529507.6.peg.1120

267. Protein biosynthesis (rxn13782_c0)
   -> Protein biosynthesis  (cytosol_0)
   Genes: fig|529507.6.peg.3333 and fig|529507.6.peg.682 and fig|529507.6.peg.3084 and fig|529507.6.peg.370 and fig|529507.6.peg.3194 and fig|529507.6.peg.3303 and fig|529507.6.peg.3214 and fig|529507.6.peg.2786 and fig|529507.6.peg.1769 and unknown gene and fig|529507.6.peg.1067 and fig|529507.6.peg.3195 and fig|529507.6.peg.2785 and fig|529507.6.peg.3182 and fig|529507.6.peg.3198 and fig|529507.6.peg.421 and fig|529507.6.peg.3185 and fig|529507.6.peg.367 and fig|529507.6.peg.834 and fig|529507.6.peg.3196 and fig|529507.6.peg.630 and fig|529507.6.peg.3201 and fig|529507.6.peg.3184 and fig|529507.6.peg.3060 and fig|529507.6.peg.2214 and fig|529507.6.peg.3199 and fig|529507.6.peg.3188 and fig|529507.6.peg.2718 and fig|529507.6.peg.747 and fig|529507.6.peg.3300 and unknown genes and fig|529507.6.peg.1005 and fig|529507.6.peg.3183 and fig|529507.6.peg.2725 and fig|529507.6.peg.3181 and fig|529507.6.peg.3302 and fig|529507.6.peg.3197 and fig|529507.6.peg.1003 and (fig|529507.6.peg.3306 or fig|529507.6.peg.3203) and fig|529507.6.peg.3189 and fig|529507.6.peg.15 and fig|529507.6.peg.2726 and fig|529507.6.peg.3204 and fig|529507.6.peg.3191 and fig|529507.6.peg.1335 and (fig|529507.6.peg.3147 or fig|529507.6.peg.3305) and fig|529507.6.peg.3187 and fig|529507.6.peg.3206 and fig|529507.6.peg.360 and fig|529507.6.peg.1075 and fig|529507.6.peg.1004 and unknown gene and fig|529507.6.peg.3186 and (fig|529507.6.peg.1678 or fig|529507.6.peg.2964) and fig|529507.6.peg.3332 and fig|529507.6.peg.3200 and fig|529507.6.peg.1002 and fig|529507.6.peg.3349 and fig|529507.6.peg.3190 and fig|529507.6.peg.1959 and fig|529507.6.peg.13 and fig|529507.6.peg.2232 and fig|529507.6.peg.2105 and fig|529507.6.peg.2318 and unknown gene and fig|529507.6.peg.1000 and fig|529507.6.peg.3083 and fig|529507.6.peg.3192 and fig|529507.6.peg.3589 and fig|529507.6.peg.3193 and fig|529507.6.peg.2719 and fig|529507.6.peg.1796 and fig|529507.6.peg.3205 and fig|529507.6.peg.3208 and fig|529507.6.peg.3588 and fig|529507.6.peg.3390

268. aldehyde dehydrogenase (glyoxylate, NAD) (rxn05734_c0)
   H2O + NAD + Glyoxalate <-> NADH + 2 H+ + Oxalate  (cytosol_0)
   Genes: fig|529507.6.peg.2061

269. ATP:anthranilate N-adenylyltransferase (rxn00721_c0), EC 2.7.7.55
   ATP + Anthranilate <-> PPi + H+ + N-Adenylylanthranilate  (cytosol_0)
   Genes: fig|529507.6.peg.2234

270. isohexadecanoyl-Diacylglycerol kinase (rxn10258_c0), EC 2.7.1.107
   ATP + 1,2-Diisohexadecanoyl-sn-glycerol <-> ADP + 1,2-diisohexadecanoyl-sn-glycerol 3-phosphate  (cytosol_0)
   Genes: fig|529507.6.peg.2679

271. isohexadecanoyl-phosphatidate cytidylyltransferase (rxn10225_c0), EC 2.7.7.41
   CTP + 1,2-diisohexadecanoyl-sn-glycerol 3-phosphate <-> PPi + H+ + CDP-1,2-diisohexadecanoylglycerol  (cytosol_0)
   Genes: fig|529507.6.peg.2226 or fig|529507.6.peg.2141

272. isohexadecanoyl-CDPdiacylglycerol-serine O-phosphatidyltransferase (rxn10231_c0), EC 2.7.8.8
   L-Serine + CDP-1,2-diisohexadecanoylglycerol -> CMP + 2 H+ + Diisohexadecanoylphosphatidylserine  (cytosol_0)
   Genes: fig|529507.6.peg.384

273. isohexadecanoyl-phosphatidylserine decarboxylase (rxn10237_c0), EC 4.1.1.65
   2 H+ + Diisohexadecanoylphosphatidylserine <-> CO2 + Diisohexadecanoylphosphatidylethanolamine  (cytosol_0)
   Genes: fig|529507.6.peg.3281

274. Lysophospholipase L2 (2-acylglycerophosphoglycerol, n-C14:1) (rxn08847_c0), EC 3.1.1.5
   H2O + 2-Acyl-sn-glycero-3-phosphoglycerol tetradec-7-enoyl -> H+ + Glycerophosphoglycerol + tetradecenoate  (cytosol_0)
   Genes: fig|529507.6.peg.3273

275. iron (III) dicitrate transport via ABC system (rxn05557_c0)
   H2O [cytosol_0] + ATP [cytosol_0] + 2 Citrate [extracellular_0] + fe3 [extracellular_0] -> ADP [cytosol_0] + Phosphate [cytosol_0] + H+ [cytosol_0] + 2 Citrate [cytosol_0] + fe3 [cytosol_0]
   Genes: fig|529507.6.peg.221

276. citrate hydroxymutase (rxn00973_c0), EC 4.2.1.3
   Citrate <-> Isocitrate  (cytosol_0)
   Genes: unknown genes and fig|529507.6.peg.1269 and unknown gene and fig|529507.6.peg.1990

277. Adenosine 3 5 bisphosphate 3 phosphohydrolase (rxn00137_c0), EC 3.1.3.7
   H2O + Adenosine 3-5-bisphosphate -> Phosphate + AMP  (cytosol_0)
   Genes: fig|529507.6.peg.3312

278. UDPglucosamine 4-epimerase (rxn02737_c0), EC 5.1.3.16
   UDP-glucosamine <-> UDP-galactosamine  (cytosol_0)
   Genes: fig|529507.6.peg.1903

279. dTDP 4 oxo 2 6 dideoxy D glucose 5 epimerase (rxn03816_c0), EC 5.1.3.-
   dTDP-4-oxo-2,6-dideoxy-alpha-D-glucose <-> dTDP-4-oxo-2,6-dideoxy-L-glucose  (cytosol_0)
   Genes: fig|529507.6.peg.1437 or fig|529507.6.peg.3115

280. ATP:erythritol 4-phosphotransferase (rxn01754_c0), EC 2.7.1.27
   ATP + Phycite <-> ADP + D-Erythritol 4-phosphate  (cytosol_0)
   Genes: fig|529507.6.peg.3137

281. rxn04132 (rxn04132_c0)
   H2O + 5-Hydroxyisourate -> CO2 + H+ + (R)-Allantoin  (cytosol_0)
   Genes: unknown gene

282. ATP:viomycin O-phosphotransferase (rxn02576_c0), EC 2.7.1.103
   ATP + Viomycin <-> ADP + H+ + O-Phosphoviomycin  (cytosol_0)
   Genes: fig|529507.6.peg.2679

283. anteisopentadecanoyl-Diacylglycerol kinase (rxn10257_c0), EC 2.7.1.107
   ATP + 1,2-Dianteisopentadecanoyl-sn-glycerol <-> ADP + 1,2-dianteisopentadecanoyl-sn-glycerol 3-phosphate  (cytosol_0)
   Genes: fig|529507.6.peg.2679

284. anteisopentadecanoyl-phosphatidate cytidylyltransferase (rxn10224_c0), EC 2.7.7.41
   CTP + 1,2-dianteisopentadecanoyl-sn-glycerol 3-phosphate <-> PPi + H+ + CDP-1,2-dianteisopentadecanoylglycerol  (cytosol_0)
   Genes: fig|529507.6.peg.2141 or fig|529507.6.peg.2226

285. anteisopentadecanoyl-CDPdiacylglycerol-serine O-phosphatidyltransferase (rxn10230_c0), EC 2.7.8.8
   L-Serine + CDP-1,2-dianteisopentadecanoylglycerol -> CMP + 2 H+ + Dianteisopentadecanoylphosphatidylserine  (cytosol_0)
   Genes: fig|529507.6.peg.384

286. anteisopentadecanoyl-phosphatidylserine decarboxylase (rxn10236_c0), EC 4.1.1.65
   2 H+ + Dianteisopentadecanoylphosphatidylserine <-> CO2 + Dianteisopentadecanoylphosphatidylethanolamine  (cytosol_0)
   Genes: fig|529507.6.peg.3281

287. trehalose 6-phosphate:phosphate b-D-glucosyltransferase (rxn04020_c0), EC 2.4.1.216
   Phosphate + Trehalose 6-phosphate <-> D-glucose-6-phosphate + beta-D-Glucose 1-phosphate  (cytosol_0)
   Genes: fig|529507.6.peg.278

288. Lysophospholipase L2 (2-acylglycerophosphoethanolamine, n-C14:1) (rxn08840_c0), EC 3.1.1.5
   H2O + 2-Acyl-sn-glycero-3-phosphoethanolamine tetradec-7-enoyl -> H+ + Glycerophosphoethanolamine + tetradecenoate  (cytosol_0)
   Genes: fig|529507.6.peg.3273

289. NAD+:peptide-diphthamide N-(ADP-D-ribosyl)transferase (rxn06577_c0), EC 2.4.2.36
   NAD + Diphthamide <-> H+ + Nicotinamide + EF-2 N-(ADP-D-ribosyl)diphthamide  (cytosol_0)
   Genes: fig|529507.6.peg.2364

290. Hydroxymethylglutaryl CoA reductase NADPH phosphate phosphohydrolase (rxn06720_c0), EC 3.1.3.47
   H2O + [Hydroxymethylglutaryl-CoA reductase (NADPH)] phosphate <-> Phosphate + H+ + [Hydroxymethylglutaryl-CoA reductase (NADPH)]  (cytosol_0)
   Genes: fig|529507.6.peg.987

291. ATP:protein-L-histidine N(pi)-phosphotransferase (rxn06197_c0), EC 2.7.13.1
   ATP + Protein histidine <-> ADP + H+ + Protein N-pros-phosphohistidine  (cytosol_0)
   Genes: fig|529507.6.peg.1721

292. FACOAL140(ISO) (rxn05247_c0), EC 6.2.1.3
   ATP + CoA + fa1 -> PPi + AMP + fa1coa  (cytosol_0)
   Genes: fig|529507.6.peg.2031 or fig|529507.6.peg.1120

293. Dimethylallyl-diphosphate:aspulvinone-E dimethylallyltransferase (rxn02693_c0), EC 2.5.1.35
   2 DMAPP + Aspulvinone E <-> 2 PPi + 2 H+ + Aspulvinone H  (cytosol_0)
   Genes: fig|529507.6.peg.2681

294. rxn06750 (rxn06750_c0), EC 2.4.99.8
   CMP-N-acetylneuraminate + GM2 <-> CMP + H+ + GD2  (cytosol_0)
   Genes: fig|529507.6.peg.94

295. ATP:cellobiose 6-phosphotransferase (rxn01049_c0), EC 2.7.1.85
   ATP + CELB <-> ADP + H+ + cellobiose 6-phoshate  (cytosol_0)
   Genes: fig|529507.6.peg.849

296. PPTT (rxn03892_c0), EC 2.5.1.-, 2.5.1.33
   Isopentenyldiphosphate + pendp -> PPi + H+ + all-trans-Hexaprenyl diphosphate  (cytosol_0)
   Genes: fig|529507.6.peg.3331

297. trans-hexaprenyltranstransferase (rxn03891_c0), EC 2.5.1.-, 2.5.1.30
   Isopentenyldiphosphate + all-trans-Hexaprenyl diphosphate -> PPi + H+ + all-trans-Heptaprenyl diphosphate  (cytosol_0)
   Genes: fig|529507.6.peg.3331

298. 4-methyl-trans-pent-2-enoyl-ACP:NAD+ oxidoreductase (A-specific) (rxn05445_c0), EC 1.3.1.0
   NADH + H+ + 4-methyl-trans-pent-2-enoyl-ACP -> NAD + 4-methyl-pentanoyl-ACP  (cytosol_0)
   Genes: fig|529507.6.peg.1332

299. 2 oxo acid carboxy lyase aldehyde forming (rxn05882_c0), EC 4.1.1.1
   H+ + 2-Oxo acid <-> CO2 + RCHO  (cytosol_0)
   Genes: fig|529507.6.peg.215 or fig|529507.6.peg.823

300. 12-methyl-trans-tridec-2-enoyl-ACP:NAD+ oxidoreductase (A-specific) (rxn05449_c0), EC 1.3.1.0
   NADH + H+ + 12-methyl-trans-tridec-2-enoyl-ACP -> NAD + 12-methyl-tridecanoyl-ACP  (cytosol_0)
   Genes: fig|529507.6.peg.1332

301. [Protein]-L-serine epimerase (rxn06870_c0), EC 5.1.1.16
   Protein serine <-> [Protein]-D-serine  (cytosol_0)
   Genes: fig|529507.6.peg.3174

302. FACOAL170(ISO) (rxn05252_c0), EC 6.2.1.3
   ATP + CoA + fa11 -> PPi + AMP + fa11coa  (cytosol_0)
   Genes: fig|529507.6.peg.1120 or fig|529507.6.peg.2031

303. cyclic 2,3-diphosphoglycerate synthase (rxn02362_c0), EC 4.6.1.-
   ATP + DPG <-> ADP + Phosphate + H+ + cDPG  (cytosol_0)
   Genes: fig|529507.6.peg.2188

304. CMP N acetylneuraminate alpha N acetylneuraminyl 2 3 beta D galactoside alpha 2 8 N acetylneuraminyltransferase (rxn06728_c0), EC 2.4.99.8
   CMP-N-acetylneuraminate + alpha-N-Acetylneuraminyl-2,3-beta-D-galactosyl-R <-> CMP + H+ + alpha-N-Acetylneuraminyl-2,8-alpha-N-acetylneuraminyl-2,3-beta-D- galactosyl-R  (cytosol_0)
   Genes: fig|529507.6.peg.94

305. Lysophospholipase L1 (2-acylglycerophosphoethanolamine, n-C18:0) (periplasm) (rxn08808_c0), EC 3.1.1.5
   H2O + H+ + L-2-Lysophosphatidylethanolamine -> Glycerophosphoethanolamine + ocdca  (cytosol_0)
   Genes: fig|529507.6.peg.3273

306. S-Methyl-3-phospho-1-thio-D-glycerate phosphohydrolase (rxn03002_c0), EC 3.1.3.14
   H2O + S-Methyl-3-phospho-1-thio-D-glycerate <-> Phosphate + H+ + S-Methyl-1-thio-D-glycerate  (cytosol_0)
   Genes: fig|529507.6.peg.2963

307. Lysolecithin 2,3-acylmutase (rxn02391_c0), EC 5.4.1.1
   3-Lysolecithin <-> 2-Lysolecithin  (cytosol_0)
   Genes: fig|529507.6.peg.3341

308. FACOAL150(ISO) (rxn05249_c0), EC 6.2.1.3
   ATP + CoA + fa3 -> PPi + AMP + fa3coa  (cytosol_0)
   Genes: fig|529507.6.peg.1120 or fig|529507.6.peg.2031

309. 3-Hydroxy-2-methylpropanoate:NAD+ oxidoreductase (rxn01480_c0), EC 1.1.1.31
   NAD + 3-Hydroxyisobutyrate <-> NADH + H+ + 3-Oxo-2-methylpropanoate  (cytosol_0)
   Genes: fig|529507.6.peg.3470 or fig|529507.6.peg.1756

310. Dihydrolipoamide:NAD+ oxidoreductase (rxn01241_c0), EC 1.8.1.4
   NAD + Dihydrolipoamide <-> NADH + H+ + Lipoamide  (cytosol_0)
   Genes: fig|529507.6.peg.1994 or fig|529507.6.peg.1994

311. 2 oxoglutarate dihydrolipoyllysine residue succinyltransferase lipoyllysine 2 oxidoreductase decarboxylating acceptor succinylating (rxn01243_c0), EC 1.2.4.2
   2-Oxoglutarate + H+ + Lipoamide <-> CO2 + S-Succinyldihydrolipoamide  (cytosol_0)
   Genes: fig|529507.6.peg.3162

312. UDPgalactose D galactosyl 1 4 beta D glucosyl R beta 1 3 galactosyltransferase (rxn06690_c0), EC 2.4.1.179
   UDP-galactose + D-Galactosyl-1,4-beta-D-glucosyl-R <-> UDP + D-Galactosyl-1,3-beta-D-galactosyl-1,4-beta-D-glucosyl-R  (cytosol_0)
   Genes: fig|529507.6.peg.2219

313. Lysophospholipase L2 (2-acylglycerophosphotidate, n-C14:1) (rxn08819_c0), EC 3.1.1.5
   H2O + 2-tetradec-7-enoyl-sn-glycerol 3-phosphate -> 2 H+ + Glycerol-3-phosphate + tetradecenoate  (cytosol_0)
   Genes: fig|529507.6.peg.3273

314. diacylglycerol kinase (n-C12:0) (rxn08294_c0), EC 2.7.1.107
   ATP + 1,2-Diacyl-sn-glycerol didodecanoyl <-> ADP + 1,2-didodecanoyl-sn-glycerol 3-phosphate  (cytosol_0)
   Genes: fig|529507.6.peg.2679

315. CDP-diacylglycerol synthetase (n-C12:0) (rxn08306_c0), EC 2.7.7.41
   CTP + 1,2-didodecanoyl-sn-glycerol 3-phosphate <-> PPi + H+ + CDP-1,2-didodecanoylglycerol  (cytosol_0)
   Genes: fig|529507.6.peg.2141 or fig|529507.6.peg.2226

316. Phosphatidylserine syntase (n-C12:0) (rxn09205_c0), EC 2.7.8.8
   L-Serine + CDP-1,2-didodecanoylglycerol -> CMP + 2 H+ + phosphatidylserine didodecanoyl  (cytosol_0)
   Genes: fig|529507.6.peg.384

317. Phosphatidylserine decarboxylase (n-C12:0) (rxn09197_c0), EC 4.1.1.65
   2 H+ + phosphatidylserine didodecanoyl <-> CO2 + phosphatidylethanolamine didodecanoyl  (cytosol_0)
   Genes: fig|529507.6.peg.3281

318. Aminoacyl-tRNA aminoacylhydrolase (rxn06624_c0), EC 3.1.1.29
   H2O + N-Substituted aminoacyl-tRNA <-> H+ + tRNA + N-Substituted amino acid  (cytosol_0)
   Genes: fig|529507.6.peg.3271

319. 8-methyl-trans-non-2-enoyl-ACP:NAD+ oxidoreductase (A-specific) (rxn05447_c0), EC 1.3.1.0
   NADH + H+ + 8-methyl-trans-non-2-enoyl-ACP -> NAD + 8-methyl-nonanoyl-ACP  (cytosol_0)
   Genes: fig|529507.6.peg.1332

320. Undecaprenyl-diphospho-N-acetylmuramoyl-(N-acetylglucosamine)- (rxn03409_c0), EC 6.3.1.2
   ATP + NH3 + Undecaprenyl-diphospho-N-acetylmuramoyl--N-acetylglucosamine-L-ala-D-glu-meso-2-6-diaminopimeloyl-D-ala-D-ala -> ADP + Phosphate + H+ + Undecaprenyl-diphospho-N-acetylmuramoyl-(N-acetylglucosamine)-L-alanyl-D-glutaminyl-meso-2,6-diaminopimeloyl-D-alanyl-D-alanine  (cytosol_0)
   Genes: fig|529507.6.peg.2813

321. adenylate kinase (Inorganic triphosphate) (rxn10052_c0)
   AMP + Triphosphate <-> ADP + PPi  (cytosol_0)
   Genes: fig|529507.6.peg.2131

322. rxn04133 (rxn04133_c0)
   H2O + 5-Hydroxyisourate -> CO2 + H+ + Allantoin  (cytosol_0)
   Genes: unknown gene

323. hydrogen peroxide reductase (thioredoxin) (rxn09296_c0), EC 1.11.1.-
   H2O2 + trdrd -> 2 H2O + trdox  (cytosol_0)
   Genes: fig|529507.6.peg.3239

324. Cystathionine L-homocysteine-lyase (deaminating) (rxn00950_c0), EC 4.4.1.8
   H2O + Cystathionine -> NH3 + Pyruvate + Homocysteine  (cytosol_0)
   Genes: fig|529507.6.peg.28 or fig|529507.6.peg.610 or fig|529507.6.peg.1228

325. 2-Acetolactate pyruvate-lyase (carboxylating) (rxn02185_c0), EC 2.2.1.6
   TPP + ALCTT <-> Pyruvate + 2-Hydroxyethyl-ThPP  (cytosol_0)
   Genes: ((fig|529507.6.peg.3226 or fig|529507.6.peg.3440) and (fig|529507.6.peg.3225 or fig|529507.6.peg.3439)) or fig|529507.6.peg.1024

326. menaquinone biosynthesis protein related (rxn04675_c0), EC 2.5.1.64, 4.1.1.71, 4.1.3.-
   Pyruvate + CO2 + SHCHC -> H+ + 2-Oxoglutarate + Isochorismate  (cytosol_0)
   Genes: unknown gene

327. (S)-2-Aceto-2-hydroxybutanoate pyruvate-lyase (carboxylating) (rxn03194_c0), EC 2.2.1.6
   2-Oxobutyrate + 2-Hydroxyethyl-ThPP <-> TPP + 2-Aceto-2-hydroxybutanoate  (cytosol_0)
   Genes: (fig|529507.6.peg.3225 or fig|529507.6.peg.3439) and (fig|529507.6.peg.3440 or fig|529507.6.peg.3226)

328. Ferredoxin:NADP+ oxidoreductase (rxn05937_c0), EC 1.18.1.2
   NADP + H+ + Reducedferredoxin <-> NADPH + Oxidizedferredoxin  (cytosol_0)
   Genes: fig|529507.6.peg.3135

329. trans-Octodec-2-enoyl-ACP:NAD+ oxidoreductase (A-specific) (rxn05464_c0), EC 1.3.1.0
   NADH + H+ + trans-Octodec-2-enoyl-ACP -> NAD + Octodecanoyl-ACP  (cytosol_0)
   Genes: fig|529507.6.peg.1332

330. isotetradecanoyl-Diacylglycerol kinase (rxn10255_c0), EC 2.7.1.107
   ATP + 1,2-Diisotetradecanoyl-sn-glycerol <-> ADP + 1,2-diisotetradecanoyl-sn-glycerol 3-phosphate  (cytosol_0)
   Genes: fig|529507.6.peg.2679

331. isotetradecanoyl-phosphatidate cytidylyltransferase (rxn10222_c0), EC 2.7.7.41
   CTP + 1,2-diisotetradecanoyl-sn-glycerol 3-phosphate <-> PPi + H+ + CDP-1,2-diisotetradecanoylglycerol  (cytosol_0)
   Genes: fig|529507.6.peg.2141 or fig|529507.6.peg.2226

332. isotetradecanoyl-CDPdiacylglycerol-serine O-phosphatidyltransferase (rxn10228_c0), EC 2.7.8.8
   L-Serine + CDP-1,2-diisotetradecanoylglycerol -> CMP + 2 H+ + Diisotetradecanoylphosphatidylserine  (cytosol_0)
   Genes: fig|529507.6.peg.384

333. isotetradecanoyl-phosphatidylserine decarboxylase (rxn10234_c0), EC 4.1.1.65
   2 H+ + Diisotetradecanoylphosphatidylserine <-> CO2 + Diisotetradecanoylphosphatidylethanolamine  (cytosol_0)
   Genes: fig|529507.6.peg.3281

334. rxn06759 (rxn06759_c0), EC 2.4.99.8
   CMP-N-acetylneuraminate + GM1 <-> CMP + H+ + GD1b  (cytosol_0)
   Genes: fig|529507.6.peg.94

335. crotonobetainyl-CoA: carnitine CoA transferase (rxn08257_c0)
   crotonobetaine + Carnitinyl-CoA -> Carnitine + crotonobetainyl-CoA  (cytosol_0)
   Genes: fig|529507.6.peg.2584

336. S-Alkyl-L-cysteine S-oxide alkyl-sulfenate-lyase (rxn06517_c0), EC 4.4.1.4
   S-Alkyl-L-cysteine S-oxide <-> Dehydroalanine + Alkyl sulfenate  (cytosol_0)
   Genes: fig|529507.6.peg.28 or fig|529507.6.peg.610 or fig|529507.6.peg.1228

337. diacylglycerol kinase (n-C14:0) (rxn08295_c0), EC 2.7.1.107
   ATP + 1,2-Diacyl-sn-glycerol ditetradecanoyl <-> ADP + 1,2-ditetradecanoyl-sn-glycerol 3-phosphate  (cytosol_0)
   Genes: fig|529507.6.peg.2679

338. CDP-diacylglycerol synthetase (n-C14:0) (rxn08307_c0), EC 2.7.7.41
   CTP + 1,2-ditetradecanoyl-sn-glycerol 3-phosphate <-> PPi + H+ + CDP-1,2-ditetradecanoylglycerol  (cytosol_0)
   Genes: fig|529507.6.peg.2226 or fig|529507.6.peg.2141

339. Phosphatidylserine syntase (n-C14:0) (rxn09206_c0), EC 2.7.8.8
   L-Serine + CDP-1,2-ditetradecanoylglycerol -> CMP + 2 H+ + phosphatidylserine ditetradecanoyl  (cytosol_0)
   Genes: fig|529507.6.peg.384

340. Phosphatidylserine decarboxylase (n-C14:0) (rxn09198_c0), EC 4.1.1.65
   2 H+ + phosphatidylserine ditetradecanoyl <-> CO2 + phosphatidylethanolamine ditetradecanoyl  (cytosol_0)
   Genes: fig|529507.6.peg.3281

341. 2 dehydropantoate formaldehyde lyase 3 methyl 2 oxobutanoate forming (rxn00905_c0), EC 2.1.2.11, 4.1.2.12
   2-Dehydropantoate <-> Formaldehyde + 3-Methyl-2-oxobutanoate  (cytosol_0)
   Genes: fig|529507.6.peg.2698

342. formaldehyde:NAD+ oxidoreductase (mycothiol-formylating) (rxn03618_c0), EC 1.2.1.-, 1.2.1.66
   NAD + Formaldehyde + Mycothiol <-> NADH + H+ + S-Formylmycothiol  (cytosol_0)
   Genes: fig|529507.6.peg.3065

343. 4-(phosphonooxy)threonine:NAD oxidoreductase (rxn11663_c0), EC 1.1.1.262
   NAD + 4-(Phosphonooxy)-threonine <-> NADH + CO2 + 3-Amino-2-oxopropyl phosphate  (cytosol_0)
   Genes: fig|529507.6.peg.2280

344. diacylglycerol kinase (n-C16:1) (rxn08298_c0), EC 2.7.1.107
   ATP + 1,2-Diacyl-sn-glycerol dihexadec-9-enoyl <-> ADP + 1,2-dihexadec-9-enoyl-sn-glycerol 3-phosphate  (cytosol_0)
   Genes: fig|529507.6.peg.2679

345. CDP-diacylglycerol synthetase (n-C16:1) (rxn08310_c0), EC 2.7.7.41
   CTP + 1,2-dihexadec-9-enoyl-sn-glycerol 3-phosphate <-> PPi + H+ + CDP-1,2-dihexadec-9-enoylglycerol  (cytosol_0)
   Genes: fig|529507.6.peg.2141 or fig|529507.6.peg.2226

346. Phosphatidylserine syntase (n-C16:1) (rxn09209_c0), EC 2.7.8.8
   L-Serine + CDP-1,2-dihexadec-9-enoylglycerol -> CMP + 2 H+ + phosphatidylserine dihexadec-9-enoyl  (cytosol_0)
   Genes: fig|529507.6.peg.384

347. Phosphatidylserine decarboxylase (n-C16:1) (rxn09201_c0), EC 4.1.1.65
   2 H+ + phosphatidylserine dihexadec-9-enoyl <-> CO2 + phosphatidylethanolamine dihexadec-9enoyl  (cytosol_0)
   Genes: fig|529507.6.peg.3281

348. rxn11584 (rxn11584_c0), EC 3.1.8.1
   H2O + Aryl dialkyl phosphate <-> H+ + Phenol + Dialkyl phosphate  (cytosol_0)
   Genes: fig|529507.6.peg.3008

349. (S)-2-methylbutanoyl-CoA:oxygen 2,3-oxidoreductase (rxn02268_c0), EC 1.3.99.2
   2 Tiglyl-CoA + 2 H2O -> O2 + 2 2-Methylbutyryl-CoA  (cytosol_0)
   Genes: unknown gene

350. 2-octaprenylphenol hydroxylase (rxn12225_c0)
   2 2-Octaprenylphenol + O2 -> 2 2-Octaprenyl-6-hydroxyphenol  (cytosol_0)
   Genes: unknown gene

351. LPS heptose kinase I (LPS core synthesis) (rxn08708_c0)
   ATP + heptosyl-heptosyl-kdo2-lipidA -> 4 H+ + phospho-heptosyl-heptosyl-kdo2-lipidA + ADP  (cytosol_0)
   Genes: unknown gene

352. heptosyltransferase III (LPS core synthesis) (rxn08712_c0)
   phospho-heptosyl-heptosyl-kdo2-lipidA + ADP-L-glycero-D-manno-heptose -> heptosyl-phospho-heptosyl-heptosyl-kdo2-lipidA + ADP  (cytosol_0)
   Genes: unknown gene

353. LPS heptose kinase II (LPS core synthesis) (rxn08709_c0)
   ATP + heptosyl-phospho-heptosyl-heptosyl-kdo2-lipidA -> phospho-heptosyl-phospho-heptosyl-heptosyl-kdo2-lipidA + ADP + H+  (cytosol_0)
   Genes: unknown gene

354. 3-deoxy-D-manno-octulosonic acid transferase III (LPS core biosynthesis) (rxn08954_c0)
   CMP-KDO + phospho-heptosyl-phospho-heptosyl-heptosyl-kdo2-lipidA -> kdo-phospho-heptosyl-phospho-heptosyl-heptosyl-kdo2-lipidA + H+ + CMP  (cytosol_0)
   Genes: unknown gene

355. rhamnosyltransferase I (LPS core biosynthesis) (rxn09225_c0)
   dTDP-rhamnose + kdo-phospho-heptosyl-phospho-heptosyl-heptosyl-kdo2-lipidA + 4 H+ -> inner core oligosaccharide lipid A + dTDP  (cytosol_0)
   Genes: unknown gene

356. glucosyltransferase I (LPS core synthesis) (rxn08618_c0)
   UDP-glucose + inner core oligosaccharide lipid A <-> UDP + 4 H+ + glucosyl-inner core oligosaccharide lipid A  (cytosol_0)
   Genes: fig|529507.6.peg.3095

357. galactosyltransferase I (LPS core synthesis) (rxn08583_c0)
   UDP-glucose + glucosyl-inner core oligosaccharide lipid A -> galactosyl-glucosyl-inner core oligosaccharide lipid A + UDP  (cytosol_0)
   Genes: unknown gene

358. glucosyltransferase II (LPS core synthesis) (rxn08619_c0)
   galactosyl-glucosyl-inner core oligosaccharide lipid A + UDP-glucose -> UDP + glucosyl-galactosyl-glucosyl-inner core oligosaccharide lipid A  (cytosol_0)
   Genes: unknown gene

359. glucosyltransferase III (LPS core synthesis) (rxn08620_c0)
   UDP-glucose + glucosyl-galactosyl-glucosyl-inner core oligosaccharide lipid A -> glucosyl-glucosyl-galactosyl-glucosyl-inner core oligosaccharide lipid A + UDP  (cytosol_0)
   Genes: unknown gene

360. heptosyltransferase IV (LPS core synthesis) (rxn08713_c0)
   ADP-L-glycero-D-manno-heptose + glucosyl-glucosyl-galactosyl-glucosyl-inner core oligosaccharide lipid A -> ADP + core oligosaccharide lipid A  (cytosol_0)
   Genes: unknown gene

361. 2-octaprenyl-6-methoxyphenol hydroxylase (rxn12224_c0)
   2-Octaprenyl-6-methoxyphenol + O2 -> 2-Octaprenyl-6-methoxy-1,4-benzoquinone + H2O  (cytosol_0)
   Genes: unknown gene

362. 2C methyl D erythritol 2 4 cyclodiphosphate dehydratase (rxn05293_c0)
   H+ + NADH + 2-C-methyl-D-erythritol2-4-cyclodiphosphate -> NAD + 1-Hydroxy-2-methyl-2-butenyl 4-diphosphate + H2O  (cytosol_0)
   Genes: unknown gene

363. Malonyl-CoA:anthranilate N-malonyltransferase (rxn00730_c0), EC 2.3.1.113
   Malonyl-CoA + Anthranilate <-> CoA + N-Malonylanthranilate  (cytosol_0)
   Genes: fig|529507.6.peg.2235

364. biotin-carboxyl-carrier-protein:carbon-dioxide ligase (ADP-forming) (rxn06672_c0), EC 6.3.4.14
   ATP + H2CO3 + Holo-[carboxylase] <-> ADP + Phosphate + H+ + Carboxybiotin-carboxyl-carrier protein  (cytosol_0)
   Genes: fig|529507.6.peg.3547 and unknown gene and fig|529507.6.peg.3546 and fig|529507.6.peg.3176

365. Acetyl-CoA:carbon-dioxide ligase (ADP-forming) (rxn06673_c0), EC 6.4.1.2
   Acetyl-CoA + Carboxybiotin-carboxyl-carrier protein -> Malonyl-CoA + Holo-[carboxylase]  (cytosol_0)
   Genes: fig|529507.6.peg.1737 and (fig|529507.6.peg.1205 or fig|529507.6.peg.2216)